Pathway: Biosynthesis of amino acids - Mycobacterium shottsii
KEGG pathway msho01230
Organism: Mycobacterium shottsii (Prokaryotes > Bacteria > Actinomycetota > Mycobacterium)
The steps and any description are KEGG's general ones. This genome's genes are matched to them by orthology.
Class: Pathway map

This map presents a modular architecture of the biosynthesis pathways of twenty amino acids, which may be viewed as consisting of the core part and its extensions. The core part is the KEGG module for conversion of three-carbon compounds from glyceraldehyde-3P to pyruvate, together with the pathways around serine and glycine. This KEGG module is the most conserved one in the KEGG MODULE database and is found in almost all the completely sequenced genomes. The extensions are the pathways containing the reaction modules RM001, RM033, RM032, and RM002 for biosynthesis of branched-chain amino acids (left) and basic amino acids (bottom), and the pathways for biosynthesis of histidine and aromatic amino acids (top right). It is interesting to note that the so-called essential amino acids that cannot be synthesized in human and other organisms generally appear in these extensions. Furthermore, the bottom extension of basic amino acids appears to be most divergent containing multiple pathways for lysine biosynthesis and multiple gene sets for arginine biosynthesis.

## Valine/isoleucine biosynthesis, pyruvate => valine / 2-oxobutanoate => isoleucine (module M00019, complete in this genome)
Step 1: Pyruvate => (S)-2-Acetolactate. (S)-2-Acetolactate + CO2 <=> 2 Pyruvate (R00226, EC 2.2.1.6). Catalysed by acetolactate synthase I/II/III large subunit: ilvX (MSHO_04640), ilvB1 (MSHO_55350); acetolactate synthase I/III small subunit: ilvH (MSHO_55340).
Step 2: (S)-2-Acetolactate <=> 3-Hydroxy-3-methyl-2-oxobutanoic acid (R05071, EC 1.1.1.86). Catalysed by ketol-acid reductoisomerase: ilvC (MSHO_55330).
Step 3: 3-Hydroxy-3-methyl-2-oxobutanoic acid => (R)-2,3-Dihydroxy-3-methylbutanoate. (R)-2,3-Dihydroxy-3-methylbutanoate + NADP+ <=> 3-Hydroxy-3-methyl-2-oxobutanoic acid + NADPH + H+ (R04440, EC 1.1.1.86). Catalysed by ketol-acid reductoisomerase: ilvC.
Alternative to steps 2-3: (S)-2-Acetolactate => (R)-2,3-Dihydroxy-3-methylbutanoate. (R)-2,3-Dihydroxy-3-methylbutanoate + NADP+ <=> (S)-2-Acetolactate + NADPH + H+ (R04439, EC 1.1.1.86). Catalysed by ketol-acid reductoisomerase: ilvC.
Step 4: (R)-2,3-Dihydroxy-3-methylbutanoate => 3-Methyl-2-oxobutanoic acid. (R)-2,3-Dihydroxy-3-methylbutanoate <=> 3-Methyl-2-oxobutanoic acid + H2O (R04441, EC 4.2.1.9). Catalysed by dihydroxy-acid dehydratase: ilvD (MSHO_18160).
Step 5: 3-Methyl-2-oxobutanoic acid <=> L-Valine. L-Valine + 2-Oxoglutarate <=> 3-Methyl-2-oxobutanoic acid + L-Glutamate (R01214, EC 2.6.1.42). Catalysed by branched-chain amino acid aminotransferase: ilvE (MSHO_46690).
Step 6: New starting compound: 2-Oxobutanoate => (S)-2-Aceto-2-hydroxybutanoate. Pyruvate + 2-Oxobutanoate <=> (S)-2-Aceto-2-hydroxybutanoate + CO2 (R08648, EC 2.2.1.6). Catalysed by acetolactate synthase I/II/III large subunit: ilvX, ilvB1; acetolactate synthase I/III small subunit: ilvH.
Step 7: (S)-2-Aceto-2-hydroxybutanoate <=> (R)-3-Hydroxy-3-methyl-2-oxopentanoate (R05069, EC 1.1.1.86). Catalysed by ketol-acid reductoisomerase: ilvC.
Step 8: (R)-3-Hydroxy-3-methyl-2-oxopentanoate => (R)-2,3-Dihydroxy-3-methylpentanoate. (R)-2,3-Dihydroxy-3-methylpentanoate + NADP+ <=> (R)-3-Hydroxy-3-methyl-2-oxopentanoate + NADPH + H+ (R05068, EC 1.1.1.86). Catalysed by ketol-acid reductoisomerase: ilvC.
Step 9: (R)-2,3-Dihydroxy-3-methylpentanoate => (S)-3-Methyl-2-oxopentanoic acid. (R)-2,3-Dihydroxy-3-methylpentanoate <=> (S)-3-Methyl-2-oxopentanoic acid + H2O (R05070, EC 4.2.1.9). Catalysed by dihydroxy-acid dehydratase: ilvD.
Step 10: (S)-3-Methyl-2-oxopentanoic acid <=> L-Isoleucine. L-Isoleucine + 2-Oxoglutarate <=> (S)-3-Methyl-2-oxopentanoic acid + L-Glutamate (R02199, EC 2.6.1.42). Catalysed by branched-chain amino acid aminotransferase: ilvE.

## Lysine biosynthesis, succinyl-DAP pathway, aspartate => lysine (module M00016, complete in this genome)
Step 1: L-Aspartate => 4-Phospho-L-aspartate. ATP + L-Aspartate <=> ADP + 4-Phospho-L-aspartate (R00480, EC 2.7.2.4). Catalysed by aspartate kinase: ask (MSHO_10350).
Step 2: 4-Phospho-L-aspartate => L-Aspartate 4-semialdehyde. L-Aspartate 4-semialdehyde + Orthophosphate + NADP+ <=> 4-Phospho-L-aspartate + NADPH + H+ (R02291, EC 1.2.1.11). Catalysed by aspartate-semialdehyde dehydrogenase: asd (MSHO_10360).
Step 3: L-Aspartate 4-semialdehyde => (2S,4S)-4-Hydroxy-2,3,4,5-tetrahydrodipicolinate. L-Aspartate 4-semialdehyde + Pyruvate <=> (2S,4S)-4-Hydroxy-2,3,4,5-tetrahydrodipicolinate + H2O (R10147, EC 4.3.3.7). Catalysed by 4-hydroxy-tetrahydrodipicolinate synthase: MSHO_33900, MSHO_33910, dapA (MSHO_52320).
Step 4: (2S,4S)-4-Hydroxy-2,3,4,5-tetrahydrodipicolinate => 2,3,4,5-Tetrahydrodipicolinate. 2,3,4,5-Tetrahydrodipicolinate + NAD+ + H2O <=> (2S,4S)-4-Hydroxy-2,3,4,5-tetrahydrodipicolinate + NADH + H+ (R04198, EC 1.17.1.8). Catalysed by 4-hydroxy-tetrahydrodipicolinate reductase: dapB_3 (MSHO_52560), dapB_4 (MSHO_52590). Alternatively: 2,3,4,5-Tetrahydrodipicolinate + NADP+ + H2O <=> (2S,4S)-4-Hydroxy-2,3,4,5-tetrahydrodipicolinate + NADPH + H+ (R04199, EC 1.17.1.8). Catalysed by 4-hydroxy-tetrahydrodipicolinate reductase: dapB_3, dapB_4.
Step 5: 2,3,4,5-Tetrahydrodipicolinate => N-Succinyl-2-L-amino-6-oxoheptanedioate. Succinyl-CoA + 2,3,4,5-Tetrahydrodipicolinate + H2O <=> CoA + N-Succinyl-2-L-amino-6-oxoheptanedioate (R04365, EC 2.3.1.117). Catalysed by 2,3,4,5-tetrahydropyridine-2,6-dicarboxylate N-succinyltransferase: dapD (MSHO_15320).
Step 6: N-Succinyl-2-L-amino-6-oxoheptanedioate => N-Succinyl-LL-2,6-diaminoheptanedioate. N-Succinyl-LL-2,6-diaminoheptanedioate + 2-Oxoglutarate <=> N-Succinyl-2-L-amino-6-oxoheptanedioate + L-Glutamate (R04475, EC 2.6.1.17). Catalysed by acetylornithine/N-succinyldiaminopimelate aminotransferase: argD (MSHO_37160); N-succinyldiaminopimelate aminotransferase: MSHO_57340.
Step 7: N-Succinyl-LL-2,6-diaminoheptanedioate => LL-2,6-Diaminoheptanedioate. N-Succinyl-LL-2,6-diaminoheptanedioate + H2O <=> Succinate + LL-2,6-Diaminoheptanedioate (R02734, EC 3.5.1.18). Catalysed by succinyl-diaminopimelate desuccinylase: dapE (MSHO_15330).
Step 8: LL-2,6-Diaminoheptanedioate <=> meso-2,6-Diaminoheptanedioate (R02735, EC 5.1.1.7). Catalysed by diaminopimelate epimerase: dapF (MSHO_52000).
Step 9: meso-2,6-Diaminoheptanedioate => L-Lysine. meso-2,6-Diaminoheptanedioate <=> L-Lysine + CO2 (R00451, EC 4.1.1.20). Catalysed by diaminopimelate decarboxylase: lysA (MSHO_00950).

## Methionine biosynthesis, aspartate => homoserine => methionine (module M00017, complete in this genome)
Step 1: L-Aspartate => 4-Phospho-L-aspartate. Reaction R00480 (ask), as in step 1 of module M00016.
Step 2: 4-Phospho-L-aspartate => L-Aspartate 4-semialdehyde. Reaction R02291 (asd), as in step 2 of module M00016.
Step 3: L-Aspartate 4-semialdehyde => L-Homoserine. L-Homoserine + NAD+ <=> L-Aspartate 4-semialdehyde + NADH + H+ (R01773, EC 1.1.1.3). Catalysed by homoserine dehydrogenase: hom (MSHO_00940). Alternatively: L-Homoserine + NADP+ <=> L-Aspartate 4-semialdehyde + NADPH + H+ (R01775, EC 1.1.1.3). Catalysed by homoserine dehydrogenase: hom.
Step 4: L-Homoserine => O-Succinyl-L-homoserine. Succinyl-CoA + L-Homoserine <=> CoA + O-Succinyl-L-homoserine (R01777, EC 2.3.1.46). Catalysed by homoserine O-acetyltransferase/O-succinyltransferase: metX (MSHO_30300).
Step 5: O-Succinyl-L-homoserine => L-Cystathionine. O-Succinyl-L-homoserine + L-Cysteine <=> L-Cystathionine + Succinate (R03260, EC 2.5.1.48). Catalysed by cystathionine gamma-synthase: metB (MSHO_01610).
Step 6: From the product of step 3: L-Homoserine => O-Phospho-L-homoserine. ATP + L-Homoserine <=> ADP + O-Phospho-L-homoserine (R01771, EC 2.7.1.39). Catalysed by homoserine kinase: thrB (MSHO_00920).
Step 7: O-Phospho-L-homoserine => L-Cystathionine. Reaction R13363. No gene is listed for this step.
Step 8: L-Cystathionine => L-Homocysteine. L-Cystathionine + H2O <=> L-Homocysteine + Ammonia + Pyruvate (R01286, EC 4.4.1.13). Catalysed by cysteine-S-conjugate beta-lyase: MSHO_48880.
Step 9: L-Homocysteine => L-Methionine. 5-Methyltetrahydrofolate + L-Homocysteine <=> Tetrahydrofolate + L-Methionine (R00946, EC 2.1.1.13). Catalysed by 5-methyltetrahydrofolate--homocysteine methyltransferase: MSHO_58480. Alternatively: 5-Methyltetrahydropteroyltri-L-glutamate + L-Homocysteine <=> Tetrahydropteroyltri-L-glutamate + L-Methionine (R04405, EC 2.1.1.14). Catalysed by 5-methyltetrahydropteroyltriglutamate--homocysteine methyltransferase: metE (MSHO_17350).

## Histidine biosynthesis, PRPP => histidine (module M00026, complete in this genome)
Step 1: 5-Phospho-alpha-D-ribose 1-diphosphate => 1-(5-Phospho-D-ribosyl)-ATP. 1-(5-Phospho-D-ribosyl)-ATP + Diphosphate <=> ATP + 5-Phospho-alpha-D-ribose 1-diphosphate (R01071, EC 2.4.2.17). Catalysed by ATP phosphoribosyltransferase: hisG (MSHO_45600).
Step 2: 1-(5-Phospho-D-ribosyl)-ATP => Phosphoribosyl-AMP. 1-(5-Phospho-D-ribosyl)-ATP + H2O <=> Phosphoribosyl-AMP + Diphosphate (R04035, EC 3.6.1.31). Catalysed by phosphoribosyl-ATP pyrophosphohydrolase: hisE (MSHO_45610).
Step 3: Phosphoribosyl-AMP => 5-(5-Phospho-D-ribosylaminoformimino)-1-(5-phosphoribosyl)-imidazole-4-carboxamide. Phosphoribosyl-AMP + H2O <=> 5-(5-Phospho-D-ribosylaminoformimino)-1-(5-phosphoribosyl)-imidazole-4-carboxamide (R04037, EC 3.5.4.19). Catalysed by phosphoribosyl-AMP cyclohydrolase: hisI (MSHO_36240).
Step 4: 5-(5-Phospho-D-ribosylaminoformimino)-1-(5-phosphoribosyl)-imidazole-4-carboxamide <=> N-(5'-Phospho-D-1'-ribulosylformimino)-5-amino-1-(5''-phospho-D-ribosyl)-4-imidazolecarboxamide (R04640, EC 5.3.1.16). Catalysed by phosphoribosyl isomerase A: priA_2 (MSHO_36210).
Step 5: N-(5'-Phospho-D-1'-ribulosylformimino)-5-amino-1-(5''-phospho-D-ribosyl)-4-imidazolecarboxamide => D-erythro-1-(Imidazol-4-yl)glycerol 3-phosphate. N-(5'-Phospho-D-1'-ribulosylformimino)-5-amino-1-(5''-phospho-D-ribosyl)-4-imidazolecarboxamide + L-Glutamine <=> D-erythro-1-(Imidazol-4-yl)glycerol 3-phosphate + 1-(5'-Phosphoribosyl)-5-amino-4-imidazolecarboxamide + L-Glutamate (R04558, EC 4.3.2.10). Catalysed by imidazole glycerol-phosphate synthase subunit HisF: hisF (MSHO_36230); imidazole glycerol-phosphate synthase subunit HisH: hisH (MSHO_36200).
Step 6: D-erythro-1-(Imidazol-4-yl)glycerol 3-phosphate => 3-(Imidazol-4-yl)-2-oxopropyl phosphate. D-erythro-1-(Imidazol-4-yl)glycerol 3-phosphate <=> 3-(Imidazol-4-yl)-2-oxopropyl phosphate + H2O (R03457, EC 4.2.1.19). Catalysed by imidazoleglycerol-phosphate dehydratase: hisB (MSHO_36190).
Step 7: 3-(Imidazol-4-yl)-2-oxopropyl phosphate => L-Histidinol phosphate. L-Histidinol phosphate + 2-Oxoglutarate <=> 3-(Imidazol-4-yl)-2-oxopropyl phosphate + L-Glutamate (R03243, EC 2.6.1.9). Catalysed by histidinol-phosphate aminotransferase: pat (MSHO_09000), hisC (MSHO_36180), MSHO_47150.
Step 8: L-Histidinol phosphate => L-Histidinol. L-Histidinol phosphate + H2O <=> L-Histidinol + Orthophosphate (R03013, EC 3.1.3.15). Catalysed by histidinol-phosphatase: MSHO_21940.
Step 9: L-Histidinol => L-Histidinal. L-Histidinol + NAD+ <=> L-Histidinal + NADH + H+ (R03012, EC 1.1.1.23). Catalysed by histidinol dehydrogenase: hisD (MSHO_36170).
Step 10: L-Histidinal => L-Histidine. L-Histidinal + H2O + NAD+ <=> L-Histidine + NADH + H+ (R01163, EC 1.1.1.23). Catalysed by histidinol dehydrogenase: hisD.

## Glycolysis, core module involving three-carbon compounds (module M00002, complete in this genome)
Step 1: Glycerone phosphate <=> D-Glyceraldehyde 3-phosphate. D-Glyceraldehyde 3-phosphate <=> Glycerone phosphate (R01015, EC 5.3.1.1). Catalysed by triosephosphate isomerase (TIM): tpiA (MSHO_34840).
Step 2: D-Glyceraldehyde 3-phosphate <=> 3-Phospho-D-glyceroyl phosphate. D-Glyceraldehyde 3-phosphate + Orthophosphate + NAD+ <=> 3-Phospho-D-glyceroyl phosphate + NADH + H+ (R01061, EC 1.2.1.12). Catalysed by glyceraldehyde 3-phosphate dehydrogenase (phosphorylating): gap (MSHO_34820).
Step 3: 3-Phospho-D-glyceroyl phosphate <=> 3-Phospho-D-glycerate. ATP + 3-Phospho-D-glycerate <=> ADP + 3-Phospho-D-glyceroyl phosphate (R01512, EC 2.7.2.3). Catalysed by phosphoglycerate kinase: pgk (MSHO_34830).
Step 4: 3-Phospho-D-glycerate <=> 2-Phospho-D-glycerate. 2-Phospho-D-glycerate <=> 3-Phospho-D-glycerate (R01518, EC 5.4.2.11). Catalysed by 2,3-bisphosphoglycerate-dependent phosphoglycerate mutase: gpmA (MSHO_25600).
Step 5: 2-Phospho-D-glycerate <=> Phosphoenolpyruvate. 2-Phospho-D-glycerate <=> Phosphoenolpyruvate + H2O (R00658, EC 4.2.1.11). Catalysed by enolase 1/2/3: eno (MSHO_02510).
Step 6: Phosphoenolpyruvate => Pyruvate. ATP + Pyruvate <=> ADP + Phosphoenolpyruvate (R00200, EC 2.7.1.40). Catalysed by pyruvate kinase: pyk (MSHO_36470).

## Ornithine biosynthesis, glutamate => ornithine (module M00028, complete in this genome)
Step 1: L-Glutamate => N-Acetyl-L-glutamate. Acetyl-CoA + L-Glutamate <=> CoA + N-Acetyl-L-glutamate (R00259, EC 2.3.1.1). Catalysed by amino-acid N-acetyltransferase: argA (MSHO_52260); glutamate N-acetyltransferase / amino-acid N-acetyltransferase: argJ (MSHO_37140); N-acetylglutamate synthase: MSHO_24840.
Step 2: N-Acetyl-L-glutamate => N-Acetyl-L-glutamate 5-phosphate. ATP + N-Acetyl-L-glutamate <=> ADP + N-Acetyl-L-glutamate 5-phosphate (R02649, EC 2.7.2.8). Catalysed by acetylglutamate kinase: argB (MSHO_37150).
Step 3: N-Acetyl-L-glutamate 5-phosphate => N-Acetyl-L-glutamate 5-semialdehyde. N-Acetyl-L-glutamate 5-semialdehyde + Orthophosphate + NADP+ <=> N-Acetyl-L-glutamate 5-phosphate + NADPH + H+ (R03443, EC 1.2.1.38). Catalysed by N-acetyl-gamma-glutamyl-phosphate reductase: argC (MSHO_37130).
Step 4: N-Acetyl-L-glutamate 5-semialdehyde => N-Acetylornithine. N-Acetylornithine + 2-Oxoglutarate <=> N-Acetyl-L-glutamate 5-semialdehyde + L-Glutamate (R02283, EC 2.6.1.11). Catalysed by acetylornithine/N-succinyldiaminopimelate aminotransferase: argD.
Step 5: N-Acetylornithine => L-Ornithine. N-Acetylornithine + L-Glutamate <=> L-Ornithine + N-Acetyl-L-glutamate (R02282, EC 2.3.1.35). Catalysed by glutamate N-acetyltransferase / amino-acid N-acetyltransferase: argJ.

## Pentose phosphate pathway, non-oxidative phase, fructose-6P => ribose-5P (module M00007, complete in this genome)
Step 1: D-Fructose 6-phosphate + D-Glyceraldehyde 3-phosphate <=> D-Erythrose 4-phosphate + D-Xylulose 5-phosphate (R01067, EC 2.2.1.1). Catalysed by transketolase: tkt (MSHO_34970).
Step 2: D-Erythrose 4-phosphate + D-Fructose 6-phosphate <=> Sedoheptulose 7-phosphate + D-Glyceraldehyde 3-phosphate. Sedoheptulose 7-phosphate + D-Glyceraldehyde 3-phosphate <=> D-Erythrose 4-phosphate + D-Fructose 6-phosphate (R08575, EC 2.2.1.2). Catalysed by transaldolase: tal (MSHO_34960).
Step 3: Sedoheptulose 7-phosphate + D-Glyceraldehyde 3-phosphate <=> D-Ribose 5-phosphate + D-Xylulose 5-phosphate (R01641, EC 2.2.1.1). Catalysed by transketolase: tkt.
Step 4: D-Xylulose 5-phosphate <=> D-Ribulose 5-phosphate. D-Ribulose 5-phosphate <=> D-Xylulose 5-phosphate (R01529, EC 5.1.3.1). Catalysed by ribulose-phosphate 3-epimerase: rpe (MSHO_34590).
Step 5: D-Ribulose 5-phosphate <=> D-Ribose 5-phosphate. D-Ribose 5-phosphate <=> D-Ribulose 5-phosphate (R01056, EC 5.3.1.6). Catalysed by ribose 5-phosphate isomerase B: rpiB (MSHO_31110).

## Serine biosynthesis, glycerate-3P => serine (module M00020, complete in this genome)
Step 1: 3-Phospho-D-glycerate <=> 3-Phosphonooxypyruvate. 3-Phospho-D-glycerate + NAD+ <=> 3-Phosphonooxypyruvate + NADH + H+ (R01513, EC 1.1.1.95). Catalysed by D-3-phosphoglycerate dehydrogenase / 2-oxoglutarate reductase: serA2 (MSHO_28620), serA (MSHO_55300).
Step 2: 3-Phosphonooxypyruvate <=> O-Phospho-L-serine. O-Phospho-L-serine + 2-Oxoglutarate <=> 3-Phosphonooxypyruvate + L-Glutamate (R04173, EC 2.6.1.52). Catalysed by phosphoserine aminotransferase: serC (MSHO_57030).
Step 3: O-Phospho-L-serine => L-Serine. O-Phospho-L-serine + H2O <=> L-Serine + Orthophosphate (R00582, EC 3.1.3.3). Catalysed by phosphoserine phosphatase: serB2 (MSHO_55990).

## Citrate cycle, first carbon oxidation, oxaloacetate => 2-oxoglutarate (module M00010, complete in this genome)
Step 1: Oxaloacetate + Acetyl-CoA => Citrate. Citrate + CoA <=> Acetyl-CoA + H2O + Oxaloacetate (R00351, EC 2.3.3.1, 2.3.3.5). Catalysed by citrate synthase: gltA2 (MSHO_56940), citA (MSHO_56970), MSHO_58940.
Step 2: Citrate => Isocitrate. Citrate <=> cis-Aconitate + H2O (R01325, EC 4.2.1.3). Catalysed by aconitate hydratase: acn (MSHO_35260). Then: Isocitrate <=> cis-Aconitate + H2O (R01900, EC 4.2.1.3). Catalysed by aconitate hydratase: acn. Alternatively: Citrate <=> Isocitrate (R01324, EC 4.2.1.3). Catalysed by aconitate hydratase: acn.
Step 3: Isocitrate => 2-Oxoglutarate. Isocitrate + NADP+ <=> Oxalosuccinate + NADPH + H+ (R01899, EC 1.1.1.42). Catalysed by isocitrate dehydrogenase: icd2 (MSHO_12310), MSHO_30320. Then: Oxalosuccinate <=> 2-Oxoglutarate + CO2 (R00268, EC 1.1.1.42). Catalysed by isocitrate dehydrogenase: icd2, MSHO_30320. Alternatively: Isocitrate + NADP+ <=> 2-Oxoglutarate + CO2 + NADPH + H+ (R00267, EC 1.1.1.42). Catalysed by isocitrate dehydrogenase: icd2, MSHO_30320.

## Proline biosynthesis, glutamate => proline (module M00015, complete in this genome)
Step 1: L-Glutamate => L-Glutamyl 5-phosphate. ATP + L-Glutamate <=> ADP + L-Glutamyl 5-phosphate (R00239, EC 2.7.2.11). Catalysed by glutamate 5-kinase: proB (MSHO_31600).
Step 2: L-Glutamyl 5-phosphate => L-Glutamate 5-semialdehyde. L-Glutamate 5-semialdehyde + Orthophosphate + NADP+ <=> L-Glutamyl 5-phosphate + NADPH + H+ (R03313, EC 1.2.1.41). Catalysed by glutamate-5-semialdehyde dehydrogenase: proA (MSHO_31850).
Step 3: L-Glutamate 5-semialdehyde => (S)-1-Pyrroline-5-carboxylate. L-Glutamate 5-semialdehyde <=> (S)-1-Pyrroline-5-carboxylate + H2O (R03314). Non-enzymatic.
Step 4: (S)-1-Pyrroline-5-carboxylate => L-Proline. L-Proline + NADP+ <=> (S)-1-Pyrroline-5-carboxylate + NADPH + H+ (R01251, EC 1.5.1.2). Catalysed by pyrroline-5-carboxylate reductase: proC (MSHO_25750).

## Arginine biosynthesis, ornithine => arginine (module M00844, complete in this genome)
Step 1: Carbamoyl phosphate + L-Ornithine => L-Citrulline. Carbamoyl phosphate + L-Ornithine <=> Orthophosphate + L-Citrulline (R01398, EC 2.1.3.3). Catalysed by ornithine carbamoyltransferase: argF (MSHO_37170).
Step 2: L-Citrulline + L-Aspartate => N-(L-Arginino)succinate. ATP + L-Citrulline + L-Aspartate <=> AMP + Diphosphate + N-(L-Arginino)succinate (R01954, EC 6.3.4.5). Catalysed by argininosuccinate synthase: argG (MSHO_37190).
Step 3: N-(L-Arginino)succinate => L-Arginine + Fumarate. N-(L-Arginino)succinate <=> Fumarate + L-Arginine (R01086, EC 4.3.2.1). Catalysed by argininosuccinate lyase: argH (MSHO_37200).

## Cysteine biosynthesis, serine => cysteine (module M00021, complete in this genome)
Step 1: L-Serine => O-Acetyl-L-serine. L-Serine + Acetyl-CoA <=> O-Acetyl-L-serine + CoA (R00586, EC 2.3.1.30). Catalysed by serine O-acetyltransferase: MSHO_02800, cysE (MSHO_33030).
Step 2: O-Acetyl-L-serine + Hydrogen sulfide => L-Cysteine. O-Acetyl-L-serine + Hydrogen sulfide <=> L-Cysteine + Acetate (R00897, EC 2.5.1.47). Catalysed by cysteine synthase: MSHO_10850, cysK1 (MSHO_33040).

## Shikimate pathway, phosphoenolpyruvate + erythrose-4P => chorismate (module M00022, partly present)
Step 1: Phosphoenolpyruvate + D-Erythrose 4-phosphate => 2-Dehydro-3-deoxy-D-arabino-heptonate 7-phosphate. Phosphoenolpyruvate + D-Erythrose 4-phosphate + H2O <=> 2-Dehydro-3-deoxy-D-arabino-heptonate 7-phosphate + Orthophosphate (R01826, EC 2.5.1.54). Catalysed by 3-deoxy-7-phosphoheptulonate synthase: aroG_1 (MSHO_46330), aroG_2 (MSHO_53610).
Step 2: 2-Dehydro-3-deoxy-D-arabino-heptonate 7-phosphate => 3-Dehydroquinate. 2-Dehydro-3-deoxy-D-arabino-heptonate 7-phosphate <=> 3-Dehydroquinate + Orthophosphate (R03083, EC 4.2.3.4). Catalysed by 3-dehydroquinate synthase: aroB (MSHO_34140).
Step 3: 3-Dehydroquinate => 3-Dehydroshikimate. 3-Dehydroquinate <=> 3-Dehydroshikimate + H2O (R03084, EC 4.2.1.10). Catalysed by 3-dehydroquinate dehydratase II: aroQ (MSHO_34150).
Step 4: 3-Dehydroshikimate => Shikimate. Reaction R02413. No gene is listed for this step.
Step 5: Shikimate => Shikimate 3-phosphate. ATP + Shikimate <=> ADP + Shikimate 3-phosphate (R02412, EC 2.7.1.71). Catalysed by shikimate kinase: aroK_1 (MSHO_34130).
Step 6: Shikimate 3-phosphate => 5-O-(1-Carboxyvinyl)-3-phosphoshikimate. Phosphoenolpyruvate + Shikimate 3-phosphate <=> Orthophosphate + 5-O-(1-Carboxyvinyl)-3-phosphoshikimate (R03460, EC 2.5.1.19). Catalysed by 3-phosphoshikimate 1-carboxyvinyltransferase: aroA (MSHO_59880).
Step 7: 5-O-(1-Carboxyvinyl)-3-phosphoshikimate => Chorismate. 5-O-(1-Carboxyvinyl)-3-phosphoshikimate <=> Chorismate + Orthophosphate (R01714, EC 4.2.3.5). Catalysed by chorismate synthase: aroC (MSHO_34120).

## Tryptophan biosynthesis, chorismate => tryptophan (module M00023, partly present)
Step 1: Chorismate => Anthranilate. Chorismate + Ammonia <=> Anthranilate + Pyruvate + H2O (R00985, EC 4.1.3.27). Catalysed by anthranilate synthase component I: trpE (MSHO_36330). Alternatively: Chorismate + L-Glutamine <=> Anthranilate + Pyruvate + L-Glutamate (R00986, EC 4.1.3.27). Catalysed by anthranilate synthase component I: trpE.
Step 2: Anthranilate => N-(5-Phospho-D-ribosyl)anthranilate. Reaction R01073. No gene is listed for this step.
Step 3: N-(5-Phospho-D-ribosyl)anthranilate <=> 1-(2-Carboxyphenylamino)-1-deoxy-D-ribulose 5-phosphate (R03509, EC 5.3.1.24). Catalysed by phosphoribosyl isomerase A: priA_2.
Step 4: 1-(2-Carboxyphenylamino)-1-deoxy-D-ribulose 5-phosphate => Indoleglycerol phosphate. 1-(2-Carboxyphenylamino)-1-deoxy-D-ribulose 5-phosphate <=> Indoleglycerol phosphate + CO2 + H2O (R03508, EC 4.1.1.48). Catalysed by indole-3-glycerol phosphate synthase: trpC (MSHO_36350).
Step 5: Indoleglycerol phosphate => L-Tryptophan. L-Serine + Indoleglycerol phosphate <=> L-Tryptophan + D-Glyceraldehyde 3-phosphate + H2O (R02722, EC 4.2.1.20). Catalysed by tryptophan synthase alpha chain: trpA (MSHO_36370); tryptophan synthase beta chain: trpB (MSHO_36360).

## Phenylalanine biosynthesis, chorismate => phenylpyruvate => phenylalanine (module M00024, partly present)
Step 1: Chorismate <=> Prephenate (R01715, EC 5.4.99.5). Catalysed by chorismate mutase: MSHO_20460, MSHO_41610.
Step 2: Prephenate => Phenylpyruvate. Prephenate <=> Phenylpyruvate + H2O + CO2 (R01373, EC 4.2.1.51). Catalysed by prephenate dehydratase: pheA (MSHO_08210).
Step 3: Phenylpyruvate => L-Phenylalanine. L-Phenylalanine + 2-Oxoglutarate <=> Phenylpyruvate + L-Glutamate (R00694, EC 2.6.1.9). Catalysed by histidinol-phosphate aminotransferase: pat, hisC, MSHO_47150.

## Tyrosine biosynthesis, chorismate => HPP => tyrosine (module M00025, partly present)
Step 1: Chorismate => Prephenate. Reaction R01715 (MSHO_20460, MSHO_41610), as in step 1 of module M00024.
Step 2: Prephenate => 3-(4-Hydroxyphenyl)pyruvate. Prephenate + NAD+ <=> 3-(4-Hydroxyphenyl)pyruvate + CO2 + NADH + H+ (R01728, EC 1.3.1.12). Catalysed by prephenate dehydrogenase: tyrA (MSHO_09420).
Step 3: 3-(4-Hydroxyphenyl)pyruvate => L-Tyrosine. L-Tyrosine + 2-Oxoglutarate <=> 3-(4-Hydroxyphenyl)pyruvate + L-Glutamate (R00734, EC 2.6.1.9). Catalysed by histidinol-phosphate aminotransferase: pat, hisC, MSHO_47150.

## Isoleucine biosynthesis, pyruvate => 2-oxobutanoate (module M00535, partly present)
Step 1: Pyruvate => (R)-2-Methylmalate. Reaction R07399. No gene is listed for this step.
Step 2: (R)-2-Methylmalate => 2-Methylmaleate. (R)-2-Methylmalate <=> 2-Methylmaleate + H2O (R03896, EC 4.2.1.35). Catalysed by 3-isopropylmalate/(R)-2-methylmalate dehydratase large subunit: leuC (MSHO_55190); 3-isopropylmalate/(R)-2-methylmalate dehydratase small subunit: leuD (MSHO_55180).
Step 3: 2-Methylmaleate => D-erythro-3-Methylmalate. 2-Methylmaleate + H2O <=> D-erythro-3-Methylmalate (R03898, EC 4.2.1.35). Catalysed by 3-isopropylmalate/(R)-2-methylmalate dehydratase large subunit: leuC; 3-isopropylmalate/(R)-2-methylmalate dehydratase small subunit: leuD.
Step 4: D-erythro-3-Methylmalate => 2-Oxobutanoate. 2-Oxobutanoate + CO2 + NADH + H+ <=> D-erythro-3-Methylmalate + NAD+ (R00994, EC 1.1.1.85). Catalysed by 3-isopropylmalate dehydrogenase: leuB (MSHO_55290).

## Formaldehyde assimilation, ribulose monophosphate pathway (module M00345, partly present)
Step 1: D-Ribulose 5-phosphate + Formaldehyde <=> D-arabino-Hex-3-ulose 6-phosphate. Reaction R05338. No gene is listed for this step.
Step 2: D-arabino-Hex-3-ulose 6-phosphate <=> D-Fructose 6-phosphate. Reaction R05339. No gene is listed for this step.
Step 3: D-Fructose 6-phosphate <=> D-Fructose 1,6-bisphosphate. ATP + D-Fructose 6-phosphate <=> ADP + D-Fructose 1,6-bisphosphate (R00756, EC 2.7.1.11). Catalysed by ATP-dependent phosphofructokinase / diphosphate-dependent phosphofructokinase: pfkA (MSHO_55430).
Step 4: D-Fructose 1,6-bisphosphate <=> D-Glyceraldehyde 3-phosphate. D-Fructose 1,6-bisphosphate <=> Glycerone phosphate + D-Glyceraldehyde 3-phosphate (R01068, EC 4.1.2.13). Catalysed by fructose-bisphosphate aldolase, class II: fba (MSHO_23950).

## Further reactions
L-Threonine => 2-Oxobutanoate. L-Threonine <=> 2-Oxobutanoate + Ammonia (R00996, EC 4.3.1.19). Catalysed by threonine dehydratase: ilvA (MSHO_35950).
L-Methionine => S-Adenosyl-L-methionine. Orthophosphate + Diphosphate + S-Adenosyl-L-methionine <=> ATP + L-Methionine + H2O (R00177, EC 2.5.1.6). Catalysed by S-adenosylmethionine synthetase: metK (MSHO_34450).
S-Adenosyl-L-homocysteine => S-Ribosyl-L-homocysteine. S-Adenosyl-L-homocysteine + H2O <=> S-Ribosyl-L-homocysteine + Adenine (R00194, EC 3.2.2.9). Catalysed by adenosylhomocysteine nucleosidase: mtnN (MSHO_12990).
O-Phospho-L-homoserine => L-Threonine. O-Phospho-L-homoserine + H2O <=> L-Threonine + Orthophosphate (R01466, EC 4.2.3.1). Catalysed by threonine synthase: thrC (MSHO_00930).
L-Arogenate => L-Phenylalanine. L-Arogenate <=> L-Phenylalanine + H2O + CO2 (R00691, EC 4.2.1.51). Catalysed by prephenate dehydratase: pheA.
L-Serine + L-Homocysteine => L-Cystathionine. L-Serine + L-Homocysteine <=> L-Cystathionine + H2O (R01290, EC 4.2.1.22). Catalysed by cystathionine beta-synthase: cbs (MSHO_01630).
D-Ribose 5-phosphate => 5-Phospho-alpha-D-ribose 1-diphosphate. ATP + D-Ribose 5-phosphate <=> AMP + 5-Phospho-alpha-D-ribose 1-diphosphate (R01049, EC 2.7.6.1). Catalysed by ribose-phosphate pyrophosphokinase: prs (MSHO_02600).
Pyruvate => Oxaloacetate. ATP + Pyruvate + HCO3- <=> ADP + Orthophosphate + Oxaloacetate (R00344, EC 6.4.1.1). Catalysed by pyruvate carboxylase: pca (MSHO_54960).
3-Methyl-2-oxobutanoic acid => alpha-Isopropylmalate. alpha-Isopropylmalate + CoA <=> Acetyl-CoA + 3-Methyl-2-oxobutanoic acid + H2O (R01213, EC 2.3.3.13). Catalysed by 2-isopropylmalate synthase: leuA (MSHO_10260).
alpha-Isopropylmalate => (2R,3S)-3-Isopropylmalate. (2R,3S)-3-Isopropylmalate <=> alpha-Isopropylmalate (R10170, EC 4.2.1.33). Catalysed by 3-isopropylmalate/(R)-2-methylmalate dehydratase large subunit: leuC; 3-isopropylmalate/(R)-2-methylmalate dehydratase small subunit: leuD.
(2R,3S)-3-Isopropylmalate => 4-Methyl-2-oxopentanoate. (2R,3S)-3-Isopropylmalate + NAD+ <=> 4-Methyl-2-oxopentanoate + CO2 + NADH + H+ (R10052, EC 1.1.1.85). Catalysed by 3-isopropylmalate dehydrogenase: leuB.
L-Aspartate => L-Asparagine. ATP + L-Aspartate + L-Glutamine + H2O <=> AMP + Diphosphate + L-Asparagine + L-Glutamate (R00578, EC 6.3.5.4). Catalysed by asparagine synthase (glutamine-hydrolysing): asnB (MSHO_46580).
L-Glutamate => L-Glutamine. ATP + L-Glutamate + Ammonia <=> ADP + Orthophosphate + L-Glutamine (R00253, EC 6.3.1.2). Catalysed by glutamine synthetase: glnA3 (MSHO_41360), glnA1 (MSHO_46930), glnA2 (MSHO_47000).
L-Glutamine => L-Glutamate. 2 L-Glutamate + NADP+ <=> L-Glutamine + 2-Oxoglutarate + NADPH + H+ (R00114, EC 1.4.1.13). Catalysed by glutamate synthase (NADPH) large chain: gltB (MSHO_07970); glutamate synthase (NADPH) small chain: gltD (MSHO_07980).
Glycine <=> L-Serine. 5,10-Methylenetetrahydrofolate + Glycine + H2O <=> Tetrahydrofolate + L-Serine (R00945, EC 2.1.2.1). Catalysed by glycine hydroxymethyltransferase: glyA1 (MSHO_01480), glyA2 (MSHO_12440).
L-Serine => Pyruvate. L-Serine <=> Pyruvate + Ammonia (R00220, EC 4.3.1.17, 4.3.1.19). Catalysed by L-serine dehydratase: sdaA (MSHO_12430); threonine dehydratase: ilvA.
2-Oxoglutarate <=> L-Glutamate. L-Alanine + 2-Oxoglutarate <=> Pyruvate + L-Glutamate (R00258, EC 2.6.1.2). Catalysed by alanine-synthesizing transaminase: aspC (MSHO_23390).
(S)-1-Pyrroline-5-carboxylate => L-Proline. L-Proline + NAD+ <=> (S)-1-Pyrroline-5-carboxylate + NADH + H+ (R01248, EC 1.5.1.2). Catalysed by pyrroline-5-carboxylate reductase: proC.
O-Phospho-L-serine => L-Cysteine. O-Phospho-L-serine + Hydrogen sulfide <=> L-Cysteine + Orthophosphate (R07274, EC 2.5.1.47). Catalysed by cysteine synthase: MSHO_10850, cysK1.
L-Histidinol => L-Histidine. L-Histidinol + 2 NAD+ + H2O <=> L-Histidine + 2 NADH + 2 H+ (R01158, EC 1.1.1.23). Catalysed by histidinol dehydrogenase: hisD.
L-Leucine <=> 4-Methyl-2-oxopentanoate. L-Leucine + 2-Oxoglutarate <=> 4-Methyl-2-oxopentanoate + L-Glutamate (R01090, EC 2.6.1.42). Catalysed by branched-chain amino acid aminotransferase: ilvE.

## Modules complete in this genome
Valine/isoleucine biosynthesis, pyruvate => valine / 2-oxobutanoate => isoleucine (M00019)
Serine biosynthesis, glycerate-3P => serine (M00020)
Cysteine biosynthesis, serine => cysteine (M00021)
Histidine biosynthesis, PRPP => histidine (M00026)
Ornithine biosynthesis, glutamate => ornithine (M00028)
Citrate cycle, first carbon oxidation, oxaloacetate => 2-oxoglutarate (M00010)
Glycolysis, core module involving three-carbon compounds (M00002)
PRPP biosynthesis, ribose-5P => PRPP (M00005)
Pentose phosphate pathway, non-oxidative phase, fructose-6P => ribose-5P (M00007)
Proline biosynthesis, glutamate => proline (M00015)
Lysine biosynthesis, succinyl-DAP pathway, aspartate => lysine (M00016)
Methionine biosynthesis, aspartate => homoserine => methionine (M00017)
Threonine biosynthesis, aspartate => homoserine => threonine (M00018)
Isoleucine biosynthesis, threonine => 2-oxobutanoate => isoleucine (M00570)
Leucine biosynthesis, 2-oxoisovalerate => 2-oxoisocaproate (M00432)
Arginine biosynthesis, ornithine => arginine (M00844)
